Cardiolipin Biosynthesis CL(11:0/11:0/i-14:0/19:0) (PW184527)

Organism: Homo sapiens
Category: Metabolic

Summary:
Cardiolipin (CL) is an important component of the inner mitochondrial membrane where it constitutes about 20% of the total lipid composition. It is essential for the optimal function of numerous enzymes that are involved in mitochondrial energy metabolism (Wikipedia). Cardiolipin biosynthesis occurs mainly in the mitochondria, but there also exists an alternative synthesis route for CDP-diacylglycerol that takes place in the endoplasmic reticulum. This second route may supplement this pathway. All membrane-localized enzymes are coloured dark green in the image. First, dihydroxyacetone phosphate (or glycerone phosphate) from glycolysis is used by the cytosolic enzyme glycerol-3-phosphate dehydrogenase [NAD(+)] to synthesize sn-glycerol 3-phosphate. Second, the mitochondrial outer membrane enzyme glycerol-3-phosphate acyltransferase esterifies an acyl-group to the sn-1 position of sn-glycerol 3-phosphate to form 1-acyl-sn-glycerol 3-phosphate (lysophosphatidic acid or LPA). Third, the enzyme 1-acyl-sn-glycerol-3-phosphate acyltransferase converts LPA into phosphatidic acid (PA or 1,2-diacyl-sn-glycerol 3-phosphate) by esterifying an acyl-group to the sn-2 position of the glycerol backbone. PA is then transferred to the inner mitochondrial membrane to continue cardiolipin synthesis. Fourth, magnesium-dependent phosphatidate cytidylyltransferase catalyzes the conversion of PA into CDP-diacylglycerol. Fifth, CDP-diacylglycerol--glycerol-3-phosphate 3-phosphatidyltransferase synthesizes phosphatidylglycerophosphate (PGP). Sixth, phosphatidylglycerophosphatase and protein-tyrosine phosphatase dephosphorylates PGP to form phosphatidylglycerol (PG). Last, cardiolipin synthase catalyzes the synthesis of cardiolipin by transferring a phosphatidyl group from a second CDP-diacylglycerol to PG. It requires a divalent metal cation cofactor.

Reactions among these elements:
1. Dihydroxyacetone phosphate + NADH => Glycerol 3-phosphate + NAD; catalysed by Glycerol-3-phosphate dehydrogenase [NAD(+)], cytoplasmic (GPD1)

Proteins:
Glycerol-3-phosphate dehydrogenase [NAD(+)], cytoplasmic (GPD1, P21695); 1-Acyl-sn-glycerol-3-phosphate acyltransferase epsilon (AGPAT5, Q9NUQ2); Phosphatidate cytidylyltransferase 2 (CDS2, O95674); CDP-diacylglycerol--glycerol-3-phosphate 3-phosphatidyltransferase, mitochondrial (PGS1, Q32NB8); Phosphatidylglycerophosphatase and protein-tyrosine phosphatase 1 (PTPMT1, Q8WUK0); Cardiolipin synthase (CRLS1, Q9UJA2); Glycerol-3-phosphate acyltransferase

Genes in the diagram:
GPAM

Metabolites:
Coenzyme A; Cytidine monophosphate; Cytidine triphosphate; Dihydroxyacetone phosphate; Glycerol 3-phosphate; Hydrogen Ion; NAD; NADH; PG(16:0/16:0); Phosphate; Pyrophosphate; Undecanoyl-CoA; Water

References:
PMID 16678169, PMID 21173190, PMID 22409430, PMID 18238778, PMID 16460752